A KEGG organism pathway
Organism: Methanosarcina sp. WWM596 (Prokaryotes > Archaea > Methanobacteriota > Methanosarcina)
The steps and any description are KEGG's general ones. This genome's genes are matched to them by orthology.

Reaction sequence 1
Step 1: alpha-D-Glucose => alpha-D-Glucose 6-phosphate. alpha-D-Glucose + ADP <=> alpha-D-Glucose 6-phosphate + AMP (R09085, EC 2.7.1.147). Catalysed by ADP-dependent phosphofructokinase/glucokinase: MSWHS_2732, MSWHS_2733.
Step 2: alpha-D-Glucose 6-phosphate <=> D-Fructose 6-phosphate (R13199, EC 5.3.1.9). Catalysed by glucose-6-phosphate isomerase, archaeal: MSWHS_2450.
Step 3: D-Fructose 6-phosphate => D-Fructose 1,6-bisphosphate. ADP + D-Fructose 6-phosphate <=> AMP + D-Fructose 1,6-bisphosphate (R05805, EC 2.7.1.146). Catalysed by ADP-dependent phosphofructokinase/glucokinase: MSWHS_2732, MSWHS_2733.
Step 4: D-Fructose 1,6-bisphosphate <=> Glycerone phosphate + D-Glyceraldehyde 3-phosphate (R01068, EC 4.1.2.13). Catalysed by fructose-bisphosphate aldolase / 6-deoxy-5-ketofructose 1-phosphate synthase: MSWHS_0822; fructose-bisphosphate aldolase / 2-amino-3,7-dideoxy-D-threo-hept-6-ulosonate synthase: MSWHS_0056, MSWHS_0301.
Step 5: Glycerone phosphate <=> D-Glyceraldehyde 3-phosphate. D-Glyceraldehyde 3-phosphate <=> Glycerone phosphate (R01015, EC 5.3.1.1). Catalysed by triosephosphate isomerase (TIM): MSWHS_0038.
Step 6: D-Glyceraldehyde 3-phosphate <=> 3-Phospho-D-glyceroyl phosphate. D-Glyceraldehyde 3-phosphate + Orthophosphate + NAD+ <=> 3-Phospho-D-glyceroyl phosphate + NADH + H+ (R01061, EC 1.2.1.59). Catalysed by glyceraldehyde-3-phosphate dehydrogenase (NAD(P)+) (phosphorylating): MSWHS_1783. Alternatively: D-Glyceraldehyde 3-phosphate + Orthophosphate + NADP+ <=> 3-Phospho-D-glyceroyl phosphate + NADPH + H+ (R01063, EC 1.2.1.59). Catalysed by glyceraldehyde-3-phosphate dehydrogenase (NAD(P)+) (phosphorylating): MSWHS_1783.
Step 7: 3-Phospho-D-glyceroyl phosphate <=> 3-Phospho-D-glycerate. ATP + 3-Phospho-D-glycerate <=> ADP + 3-Phospho-D-glyceroyl phosphate (R01512, EC 2.7.2.3). Catalysed by phosphoglycerate kinase: MSWHS_2715.
Step 8: 3-Phospho-D-glycerate <=> 2-Phospho-D-glycerate. 2-Phospho-D-glycerate <=> 3-Phospho-D-glycerate (R01518, EC 5.4.2.11, 5.4.2.12). Catalysed by 2,3-bisphosphoglycerate-dependent phosphoglycerate mutase: MSWHS_2994; 2,3-bisphosphoglycerate-independent phosphoglycerate mutase: MSWHS_0392; 2,3-bisphosphoglycerate-independent phosphoglycerate mutase: MSWHS_3298.
Step 9: 2-Phospho-D-glycerate <=> Phosphoenolpyruvate. 2-Phospho-D-glycerate <=> Phosphoenolpyruvate + H2O (R00658, EC 4.2.1.11). Catalysed by enolase 1/2/3: MSWHS_1226.
Step 10: Phosphoenolpyruvate => Pyruvate. ATP + Pyruvate <=> ADP + Phosphoenolpyruvate (R00200, EC 2.7.1.40). Catalysed by pyruvate kinase: MSWHS_0821.

Further reactions
* D-Fructose 1,6-bisphosphate => D-Fructose 6-phosphate. D-Fructose 1,6-bisphosphate + H2O <=> D-Fructose 6-phosphate + Orthophosphate (R00762, EC 3.1.3.11). Catalysed by fructose-1,6-bisphosphatase II: MSWHS_2841.
* Pyruvate <=> Acetyl-CoA. 2 Reduced ferredoxin + Acetyl-CoA + CO2 + 2 H+ <=> 2 Oxidized ferredoxin + Pyruvate + CoA (R01196, EC 1.2.7.1, 1.2.7.11). Catalysed by pyruvate ferredoxin oxidoreductase alpha subunit: MSWHS_3382; pyruvate ferredoxin oxidoreductase beta subunit: MSWHS_3383; pyruvate ferredoxin oxidoreductase delta subunit: MSWHS_3381; pyruvate ferredoxin oxidoreductase gamma subunit: MSWHS_3380; 2-oxoglutarate/2-oxoacid ferredoxin oxidoreductase subunit alpha: MSWHS_1037; 2-oxoglutarate/2-oxoacid ferredoxin oxidoreductase subunit beta: MSWHS_1036.
* beta-D-Glucose <=> beta-D-Glucose 6-phosphate. beta-D-Glucose + ADP <=> beta-D-Glucose 6-phosphate + AMP (R09086, EC 2.7.1.147). Catalysed by ADP-dependent phosphofructokinase/glucokinase: MSWHS_2732, MSWHS_2733.
* alpha-D-Glucose 6-phosphate <=> beta-D-Glucose 6-phosphate (R02739, EC 5.3.1.9). Catalysed by glucose-6-phosphate isomerase, archaeal: MSWHS_2450.
* alpha-D-Glucose 6-phosphate <=> beta-D-Fructose 6-phosphate (R02740, EC 5.3.1.9). Catalysed by glucose-6-phosphate isomerase, archaeal: MSWHS_2450.
* Pyruvate <=> Phosphoenolpyruvate. ATP + Pyruvate + H2O <=> AMP + Phosphoenolpyruvate + Orthophosphate (R00199, EC 2.7.9.2). Catalysed by pyruvate, water dikinase: MSWHS_1604.
* Pyruvate <=> Phosphoenolpyruvate. ATP + Pyruvate + Orthophosphate <=> AMP + Phosphoenolpyruvate + Diphosphate (R00206, EC 2.7.9.1). Catalysed by pyruvate, orthophosphate dikinase: MSWHS_2298.
* Acetyl-CoA => Acetate. ATP + Acetate + CoA <=> ADP + Acetyl-CoA + Orthophosphate (R00229, EC 6.2.1.13). Catalysed by acetate---CoA ligase (ADP-forming) subunit alpha: MSWHS_0962; acetate---CoA ligase (ADP-forming) subunit beta: MSWHS_2702.
* Acetate => Acetyl-CoA. ATP + Acetate + CoA <=> AMP + Diphosphate + Acetyl-CoA (R00235, EC 6.2.1.1). Catalysed by acetyl-CoA synthetase: MSWHS_1390.
* D-Glucose 1-phosphate <=> alpha-D-Glucose 6-phosphate (R00959, EC 5.4.2.2). Catalysed by phosphomannomutase / phosphoglucomutase: MSWHS_0167.

Compounds on the reference map, across all species
Pyruvate; Acetyl-CoA; D-Glucose; Acetate; Oxaloacetate; Thiamin diphosphate; Phosphoenolpyruvate; Acetaldehyde; D-Fructose 6-phosphate; D-Glucose 1-phosphate; Glycerone phosphate; D-Glyceraldehyde 3-phosphate; (S)-Lactate; 3-Phospho-D-glycerate; beta-D-Glucose; 3-Phospho-D-glyceroyl phosphate; alpha-D-Glucose; D-Fructose 1,6-bisphosphate; Ethanol; 2-Phospho-D-glycerate; alpha-D-Glucose 6-phosphate; 2,3-Bisphospho-D-glycerate; beta-D-Glucose 6-phosphate; Salicin; 2-(alpha-Hydroxyethyl)thiamine diphosphate; Arbutin; Arbutin 6-phosphate; Salicin 6-phosphate; Enzyme N6-(lipoyl)lysine; Enzyme N6-(dihydrolipoyl)lysine; [Dihydrolipoyllysine-residue acetyltransferase] S-acetyldihydrolipoyllysine

Name of this pathway: Glycolysis / Gluconeogenesis - Methanosarcina sp. WWM596
KEGG pathway meq00010
Class: Metabolism > Carbohydrate metabolism

Glycolysis is the process of converting glucose into pyruvate and generating small amounts of ATP (energy) and NADH (reducing power). It is a central pathway that produces important precursor metabolites: six-carbon compounds of glucose-6P and fructose-6P and three-carbon compounds of glycerone-P, glyceraldehyde-3P, glycerate-3P, phosphoenolpyruvate, and pyruvate. Acetyl-CoA, another important precursor metabolite, is produced by oxidative decarboxylation of pyruvate. When the enzyme genes of this pathway are examined in completely sequenced genomes, the reaction steps of three-carbon compounds from glycerone-P to pyruvate form a conserved core module, which is found in almost all organisms and which sometimes contains operon structures in bacterial genomes. Gluconeogenesis is a synthesis pathway of glucose from noncarbohydrate precursors. It is essentially a reversal of glycolysis with minor variations of alternative paths.

Modules complete in this genome
* Glycolysis, core module involving three-carbon compounds (M00002)
* Glycolysis (Embden-Meyerhof pathway), glucose => pyruvate (M00001)
* Pyruvate oxidation, pyruvate => acetyl-CoA (M00307)

Related pathways
* Citrate cycle (TCA cycle); Pentose phosphate pathway; Starch and sucrose metabolism; Pyruvate metabolism; Propanoate metabolism; Carbon fixation by Calvin cycle
